Starch and sucrose metabolism in Clostridium sp. SS2/1
Subsystem of AGORA 1.03 Clostridium sp. SS2/1, a genome-scale metabolic model of Clostridium sp. SS2/1. It holds 13 reactions and 16 genes.

reaction | equation | compartment | EC | gene rule | PMID
Amylomaltase (maltotriose) | Maltose + maltotriose => D-glucose + Maltotetraose | cytosol | 2.4.1.25 | 411484.7.peg.2694 | -
beta-glucosidase (methyl-alpha-D-glucoside) | Water + alpha-Methyl-D-glucoside <=> D-glucose + methanol | cytosol | - | (411484.7.peg.14 and 411484.7.peg.814) or 411484.7.peg.2868 | -
beta-glucosidase | Water + beta-Methylglucoside <=> D-glucose + methanol | cytosol | - | (411484.7.peg.14 and 411484.7.peg.814) or 411484.7.peg.2868 | -
Amylomaltase (maltotetraose) | Maltose + Maltotetraose => D-glucose + maltopentaose | cytosol | 2.4.1.25 | 411484.7.peg.2694 | -
Amylomaltase (maltopentaose) | Maltose + maltopentaose => D-glucose + Maltohexaose | cytosol | 2.4.1.25 | 411484.7.peg.2694 | -
Amylomaltase (maltohexaose) | Maltose + Maltohexaose => D-glucose + maltoheptaose | cytosol | 2.4.1.25 | 411484.7.peg.2694 | -
1,4-beta-D-Glucan glucohydrolase | cellobiose + Water => 2 D-glucose | cytosol | 3.2.1.21, 3.2.1.74 | (411484.7.peg.14 and 411484.7.peg.814) or 411484.7.peg.2868 | -
1,4-beta-D-Glucan glucohydrolase, reversible | cellobiose + Water <=> 2 beta D-glucose | cytosol | - | (411484.7.peg.14 and 411484.7.peg.814) or 411484.7.peg.2868 | -
beta-fructofuranosidase | Water + Sucrose 6-phosphate => D-Fructose + D-Glucose 6-phosphate | cytosol | 3.2.1.26 | 411484.7.peg.22 or (411484.7.peg.2832 and 411484.7.peg.2834) or 411484.7.peg.2928 | -
maltose-6-phosphate hydrolase | Water + Maltose 6-phosphate => D-Glucose 6-phosphate + D-glucose | cytosol | - | 411484.7.peg.1163 and 411484.7.peg.1168 | -
maltose O-acetyltransferase | Acetyl-CoA + Maltose <=> Acetyl-maltose + Coenzyme A | cytosol | 2.3.1.79 | 411484.7.peg.1941 or 411484.7.peg.2914 | -
Glycogen phosphorylase | Glycogen + proton + hydrogenphosphate <=> D-Glucose 1-phosphate + glycogen(n-1) | cytosol | - | 411484.7.peg.1366 or 411484.7.peg.638 | -
Glycogen synthase ADPGlc | ADP alpha-D-glucoside(2-) + glycogen(n-1) <=> ADP + Glycogen | cytosol | - | 411484.7.peg.2291 or 411484.7.peg.639 | -